One subsystem of AGORA2 Lactococcus lactis subsp lactis CV56, a genome-scale metabolic model of Lactococcus lactis subsp lactis CV56, version 2.01: 3 reactions and 1 gene.
Reactions are grouped by the subsystem they have in other AGORA2 strains.

1. Myo-Inositol 1-Phosphatase, EC 3.1.3.25
   Water + 1D-myo-inositol 1-phosphate(2-) -> myo-inositol + hydrogenphosphate  (cytoplasm)
   Genes: CVCAS_RS02380

2. Myo-Inositol 3-Phosphatase, EC 3.1.3.25
   Water + 1D-myo-inositol 3-phosphate(2-) -> myo-inositol + hydrogenphosphate  (cytoplasm)
   Genes: CVCAS_RS02380

3. Myo-Inositol 4-Phosphatase, EC 3.1.3.25
   Water + 1D-myo-inositol 4-phosphate(2-) -> myo-inositol + hydrogenphosphate  (cytoplasm)
   Genes: CVCAS_RS02380

Subsystem: Inositol phosphate metabolism